One subsystem of output_orthofinder_from_IAI1 (PaulineGHG/aucomana), a genome-scale metabolic model of an organism or community that the file does not name: 12 reactions and 19 genes.

reaction | equation | compartment | EC | gene rule | PMID
enolase | 2-phospho-D-glycerate <=> H2O + phosphoenolpyruvate | cytosol | - | (c1971) or (c3344) or (c4920) | -
pyruvate kinase I | H+ + phosphoenolpyruvate + ADP => pyruvate + ATP | cytosol | - | (c2071) or (c2268) | -
phosphoenolpyruvate synthase | H2O + ATP + pyruvate <=> 2 H+ + phosphate + phosphoenolpyruvate + AMP | cytosol | - | c2098 | -
phosphoglycero mutase III, cofactor-independent | 2-phospho-D-glycerate <=> 3-phospho-D-glycerate | cytosol | - | (c4438) or (c0831) | -
phosphoglycerate kinase | 3-phospho-D-glycerate + ATP <=> 3-phospho-D-glyceroyl phosphate + ADP | cytosol | - | c3504 | -
glyceraldehyde-3-phosphate dehydrogenase C | D-glyceraldehyde 3-phosphate + phosphate + NAD+ <=> H+ + 3-phospho-D-glyceroyl phosphate + NADH | cytosol | - | (c2184) or (c1843) | -
phosphoglycero mutase III, cofactor-independent | 2-phospho-D-glycerate <=> 3-phospho-D-glycerate | cytosol | - | (c4438) or (c0831) | -
glucosephosphate isomerase | D-glucopyranose 6-phosphate <=> β-D-fructofuranose 6-phosphate | cytosol | - | c4991 | -
6-phosphofructokinase II | ATP + β-D-fructofuranose 6-phosphate => H+ + ADP + β-D-fructose 1,6-bisphosphate | cytosol | - | (c2121) or (c4867) | -
fructose-bisphosphate aldolase, class II | β-D-fructose 1,6-bisphosphate <=> glycerone phosphate + D-glyceraldehyde 3-phosphate | cytosol | - | (c3503) or (c2623) | -
triosephosphate isomerase | D-glyceraldehyde 3-phosphate <=> glycerone phosphate | cytosol | - | c4871 | -
fructose 1,6-bisphosphatase II | β-D-fructose 1,6-bisphosphate + H2O => phosphate + β-D-fructofuranose 6-phosphate | cytosol | - | (c4877) or (c5329) | -

Subsystem: glycolysis I (from glucose 6-phosphate)